Styrene degradation in Firmicutes bacterium CAG:41 / [Clostridium] sp. 2789STDY5834935 & sp. 2789STDY5608853 (metagenomic species pangenome msp_0468)
Subsystem of Gut microbiome atlas model msp_0468, a genome-scale metabolic model of Firmicutes bacterium CAG:41 / [Clostridium] sp. 2789STDY5834935 & sp. 2789STDY5608853 (metagenomic species pangenome msp_0468). It holds 3 reactions.
The model file names no subsystems; reactions are grouped by the subsystem or pathway that their identifiers have in BiGG, VMH, KEGG or MetaCyc, so a group may be only a fragment of its pathway.

1. rxn03798, EC 2.8.3.1
   Acetate + Lactoyl-CoA ⇌ Acetyl-CoA + L-Lactate  (cytosol)

2. AMID5, EC 3.5.1.4
   H2O + Acrylamide → NH3 + Acrylate  (cytosol)

3. phenylacetonitrile aminohydrolase, EC 3.5.5.1
   NH3 + PACT → 2 H2O + H+ + Benzyl cyanide  (cytosol)